Cell wall biosynthesis in Leuconostoc mesenteroides
Subsystem of Leuconostoc_mesenteroides_subsp_cremoris_ATCC_19254 (opencobra/cobratoolbox), a genome-scale metabolic model of Leuconostoc mesenteroides. It holds 42 reactions and 25 genes.

reaction | equation | compartment | EC | gene rule | PMID
ALAPGPL: D-alanine-polyphosphoribitol ligase | 45 ATP + 45 D-alanine + Prenol-45n teichoic acid → 45 H2O + 45 AMP + 45 Diphosphate + Prenol-45n teichoic acid-alanine substituted | cytosol | - | 586220.3.peg.1401 and 586220.3.peg.1402 and 586220.3.peg.1403 and 586220.3.peg.1404 | -
G1PACT: glucosamine-1-phosphate N-acetyltransferase | Acetyl-CoA + D-Glucosamine 1-phosphate → H+ + CoA + N-Acetyl-D-glucosamine 1-phosphate | cytosol | 2.3.1.157, 2.3.1.4 | 586220.3.peg.451 | -
GLNSP1: glutamine synthetase (uaaAgld) | ATP + Ammonium + Undecaprenyl-diphospho-N-acetylmuramoyl-(N-acetylglucosamine)-L-alanyl-D-glutamyl-L-lysyl-D-alanyl-D-alanine → H+ + phosphate + ADP + Undecaprenyl-diphospho-N-acetylmuramoyl-(N-acetylglucosamine)-L-alanyl-D-glutaminyl-L-lysyl-D-alanyl-D-alanine | cytosol | 6.3.1.2 | 586220.3.peg.979 | -
HDG3PACT: Hexadecanoyl(palmitoyl)-glycerol-3-phosphate O-acyltransferase | fa6coa,Iso-C16:0 CoA Isohexadecanoyl-CoA + Glycerol 3-phosphate ⇌ CoA + 1-hexadecanoyl-sn-glycerol 3-phosphate | cytosol | - | 586220.3.peg.209 and 586220.3.peg.667 | -
PGAMT: phosphoglucosamine mutase | D-Glucosamine 1-phosphate ⇌ D-Glucosamine 6-phosphate | cytosol | 5.4.2.10 | 586220.3.peg.406 | -
PGPGT: Polyglycerol-phosphate alpha-glucosyltransferase | Prenol-45n teichoic acid + 45 UDPglucose ⇌ 45 H+ + 45 UDP + Prenol-45n teichoic acid-glucose substituted | cytosol | - | 586220.3.peg.1257 or (586220.3.peg.1580 and 586220.3.peg.1581 and 586220.3.peg.1582 and 586220.3.peg.1583) | -
SGAT: Stearoyl-glycerol-3-phosphate O-acyltransferase | Stearoyl-CoA (n-C18:0CoA) + Glycerol 3-phosphate → CoA + 1-octadecanoyl-sn-glycerol 3-phosphate | cytosol | - | 586220.3.peg.209 and 586220.3.peg.667 | -
TDG3PACT: Tetradecanoyl-CoA(myristoyl)-glycerol-3-phosphate O-acyltransferase | Tetradecanoyl-CoA (n-C14:0CoA) + Glycerol 3-phosphate ⇌ CoA + 1-tetradecanoyl-sn-glycerol 3-phosphate | cytosol | - | 586220.3.peg.209 and 586220.3.peg.667 | -
TECA2S140: Myristoyl-lipoteichoic acid synthesis n=24 linked glucose substituted | 24 UDPglucose + Myristoyllipoteichoic acid (n=24), linked, unsubstituted ⇌ 24 H+ + 24 UDP + Myristoyllipoteichoic acid (n=24), linked, glucose substituted | cytosol | - | 586220.3.peg.1257 or (586220.3.peg.1580 and 586220.3.peg.1581 and 586220.3.peg.1582 and 586220.3.peg.1583) | -
TECA2S160: Palmitoyl-lipoteichoic acid synthesis n=24 linked glucose substituted | 24 UDPglucose + Palmitoyllipoteichoic acid (n=24), linked, unsubstituted ⇌ 24 H+ + 24 UDP + Palmitoyllipoteichoic acid (n=24), linked, glucose substituted | cytosol | - | 586220.3.peg.1257 or (586220.3.peg.1580 and 586220.3.peg.1581 and 586220.3.peg.1582 and 586220.3.peg.1583) | -
TECA2S180: Stearoyl-lipoteichoic acsd synthesis n=24 linked glucose substituted | 24 UDPglucose + Stearoyllipoteichoic acid (n=24), linked, unsubstituted ⇌ 24 H+ + 24 UDP + Stearoyllipoteichoic acid (n=24), linked, glucose substituted | cytosol | - | 586220.3.peg.1257 or (586220.3.peg.1580 and 586220.3.peg.1581 and 586220.3.peg.1582 and 586220.3.peg.1583) | -
TECA2SAI15: Anteisopentadecanoyl-lipoteichoic acid synthesis n=24 linked glucose substituted | 24 UDPglucose + Anteisopentadecanoyllipoteichoic acid (n=24), linked, unsubstituted ⇌ 24 H+ + 24 UDP + Anteisopentadecanoyllipoteichoic acid (n=24), linked, glucose substituted | cytosol | - | 586220.3.peg.1257 or (586220.3.peg.1580 and 586220.3.peg.1581 and 586220.3.peg.1582 and 586220.3.peg.1583) | -
TECA2SAI17: Anteisoheptadecanoyl-lipoteichoic acid synthesis n=24 linked glucose substituted | 24 UDPglucose + Anteisoheptadecanoyllipoteichoic acid (n=24), linked, unsubstituted ⇌ 24 H+ + 24 UDP + Anteisoheptadecanoyllipoteichoic acid (n=24), linked, glucose substituted | cytosol | - | 586220.3.peg.1257 or (586220.3.peg.1580 and 586220.3.peg.1581 and 586220.3.peg.1582 and 586220.3.peg.1583) | -
TECA2SI14: Isotetradecanoyl-lipoteichoic acid synthesis n=24 linked glucose substituted | 24 UDPglucose + Isotetradecanoyllipoteichoic acid (n=24), linked, unsubstituted ⇌ 24 H+ + 24 UDP + Isotetradecanoyllipoteichoic acid (n=24), linked, glucose substituted | cytosol | - | 586220.3.peg.1257 or (586220.3.peg.1580 and 586220.3.peg.1581 and 586220.3.peg.1582 and 586220.3.peg.1583) | -
TECA2SI15: Isopentadecanoyl-lipoteichoic acid synthesis n=24 linked glucose substituted | 24 UDPglucose + Isopentadecanoyllipoteichoic acid (n=24), linked, unsubstituted ⇌ 24 H+ + 24 UDP + Isopentadecanoyllipoteichoic acid (n=24), linked, glucose substituted | cytosol | - | 586220.3.peg.1257 or (586220.3.peg.1580 and 586220.3.peg.1581 and 586220.3.peg.1582 and 586220.3.peg.1583) | -
TECA2SI16: Isohexadecanoyl-lipoteichoic acid synthesis n=24 linked glucose substituted | 24 UDPglucose + Isohexadecanoyllipoteichoic acid (n=24), linked, unsubstituted ⇌ 24 H+ + 24 UDP + Isohexadecanoyllipoteichoic acid (n=24), linked, glucose substituted | cytosol | - | 586220.3.peg.1257 or (586220.3.peg.1580 and 586220.3.peg.1581 and 586220.3.peg.1582 and 586220.3.peg.1583) | -
TECA2SI17: Isoheptadecanoyl-lipoteichoic acid synthesis n=24 linked glucose substituted | 24 UDPglucose + Isoheptadecanoyllipoteichoic acid (n=24), linked, unsubstituted ⇌ 24 H+ + 24 UDP + Isoheptadecanoyllipoteichoic acid (n=24), linked, glucose substituted | cytosol | - | 586220.3.peg.1257 or (586220.3.peg.1580 and 586220.3.peg.1581 and 586220.3.peg.1582 and 586220.3.peg.1583) | -
TECA3S140: Myristoyl-lipoteichoic acid synthesis n=24 unlinked D-alanine substituted | 24 ATP + 24 D-alanine + Myristoyllipoteichoic acid (n=24), linked, unsubstituted → 24 H2O + 24 AMP + 24 Diphosphate + Myristoyllipoteichoic acid (n=24), linked, D-alanine substituted | cytosol | - | 586220.3.peg.1401 | -
TECA3S160: Palmitoyl-lipoteichoic acid synthesis n=24 unlinked D-alanine substituted | 24 ATP + 24 D-alanine + Palmitoyllipoteichoic acid (n=24), linked, unsubstituted → 24 H2O + 24 AMP + 24 Diphosphate + Palmitoyllipoteichoic acid (n=24), linked, D-alanine substituted | cytosol | - | 586220.3.peg.1401 | -
TECA3S180: Stearoyl-lipoteichoic acid synthesis n=24 unlinked D-alanine substituted | 24 ATP + 24 D-alanine + Stearoyllipoteichoic acid (n=24), linked, unsubstituted → 24 H2O + 24 AMP + 24 Diphosphate + Stearoyllipoteichoic acid (n=24), linked, D-alanine substituted | cytosol | - | 586220.3.peg.1401 | -
TECA3SAI15: Anteisopentadecanoyl-lipoteichoic acid synthesis n=24 unlinked D-alanine substituted | 24 ATP + 24 D-alanine + Anteisopentadecanoyllipoteichoic acid (n=24), linked, unsubstituted → 24 H2O + 24 AMP + 24 Diphosphate + Anteisopentadecanoyllipoteichoic acid (n=24), linked, D-alanine substituted | cytosol | - | 586220.3.peg.1401 | -
TECA3SAI17: Anteisoheptadecanoyl-lipoteichoic acid synthesis n=24 unlinked D-alanine substituted | 24 ATP + 24 D-alanine + Anteisoheptadecanoyllipoteichoic acid (n=24), linked, unsubstituted → 24 H2O + 24 AMP + 24 Diphosphate + Anteisoheptadecanoyllipoteichoic acid (n=24), linked, D-alanine substituted | cytosol | - | 586220.3.peg.1401 | -
TECA3SI14: Isotetradecanoyl-lipoteichoic acid synthesis n=24 unlinked D-alanine substituted | 24 ATP + 24 D-alanine + Isotetradecanoyllipoteichoic acid (n=24), linked, unsubstituted → 24 H2O + 24 AMP + 24 Diphosphate + Isotetradecanoyllipoteichoic acid (n=24), linked, D-alanine substituted | cytosol | - | 586220.3.peg.1401 | -
TECA3SI15: Isopentadecanoyl-lipoteichoic acid synthesis n=24 unlinked D-alanine substituted | 24 ATP + 24 D-alanine + Isopentadecanoyllipoteichoic acid (n=24), linked, unsubstituted → 24 H2O + 24 AMP + 24 Diphosphate + Isopentadecanoyllipoteichoic acid (n=24), linked, D-alanine substituted | cytosol | - | 586220.3.peg.1401 | -
TECA3SI16: Isohexadecanoyl-lipoteichoic acid synthesis n=24 unlinked D-alanine substituted | 24 ATP + 24 D-alanine + Isohexadecanoyllipoteichoic acid (n=24), linked, unsubstituted → 24 H2O + 24 AMP + 24 Diphosphate + Isohexadecanoyllipoteichoic acid (n=24), linked, D-alanine substituted | cytosol | - | 586220.3.peg.1401 | -
TECA3SI17: Isoheptadecanoyl-lipoteichoic acid synthesis n=24 unlinked D-alanine substituted | 24 ATP + 24 D-alanine + Isoheptadecanoyllipoteichoic acid (n=24), linked, unsubstituted → 24 H2O + 24 AMP + 24 Diphosphate + Isoheptadecanoyllipoteichoic acid (n=24), linked, D-alanine substituted | cytosol | - | 586220.3.peg.1401 | -
TEICH45: teichuronic acid n=45 unlinked GalNAc-GlcA repeated | 45 UDP-N-acetyl-D-galactosamine(2-) + 45 UDP-D-glucuronate ⇌ 45 H+ + teichuronic acid (GlcA + GalNac, 45 repeating unit) + 45 UDP + 45 UMP | cytosol | - | 586220.3.peg.1702 | -
UAPGR: UDP-N-acetylenolpyruvoylglucosamine reductase | H+ + NADPH + UDP-N-acetyl-3-O-(1-carboxyvinyl)-D-glucosamine → NADP+ + UDP-N-acetylmuramate | cytosol | 1.3.1.98 | 586220.3.peg.411 | -
UAMAS: UDP-N-acetylmuramoyl-L-alanine synthetase | ATP + L-alanine + UDP-N-acetylmuramate → H+ + phosphate + ADP + UDP-N-acetylmuramoyl-L-alanine | cytosol | 6.3.2.8 | 586220.3.peg.988 | -
UAMAGS: UDP-N-acetylmuramoyl-L-alanyl-D-glutamate synthetase | ATP + D-Glutamate + UDP-N-acetylmuramoyl-L-alanine → H+ + phosphate + ADP + UDP-N-acetylmuramoyl-L-alanyl-D-glutamate | cytosol | 6.3.2.9 | 586220.3.peg.316 | -
UAAGDS: UDP-N-acetylmuramoyl-L-alanyl-D-glutamyl-meso-2,6-diaminopimelate synthetase | ATP + meso-2,6-Diaminoheptanedioate + UDP-N-acetylmuramoyl-L-alanyl-D-glutamate → H+ + phosphate + ADP + UDP-N-acetylmuramoyl-L-alanyl-D-gamma-glutamyl-meso-2,6-diaminopimelate | cytosol | 6.3.2.13 | - | -
UGMDDS: UDP-N-acetylmuramoyl-L-alanyl-D-glutamyl-meso-2,6-diaminopimeloyl-D-alanyl-D-alanine synthetase | ATP + D-Alanyl-D-alanine + UDP-N-acetylmuramoyl-L-alanyl-D-gamma-glutamyl-meso-2,6-diaminopimelate → H+ + phosphate + ADP + UDP-N-acetylmuramoyl-L-alanyl-D-glutamyl-meso-2,6-diaminopimeloyl-D-alanyl-D-alanine | cytosol | 6.3.2.10 | 586220.3.peg.762 | -
PAPPT3: phospho-N-acetylmuramoyl-pentapeptide-transferase (meso-2,6-diaminopimelate) | Undecaprenyl phosphate + UDP-N-acetylmuramoyl-L-alanyl-D-glutamyl-meso-2,6-diaminopimeloyl-D-alanyl-D-alanine → UMP + Undecaprenyl-diphospho-N-acetylmuramoyl-L-alanyl-D-glutamyl-meso-2,6-diaminopimeloyl-D-alanyl-D-alanine | cytosol | 2.7.8.13 | 586220.3.peg.317 | -
UAGPT3: UDP-N-acetylglucosamine-N-acetylmuramyl-(pentapeptide)pyrophosphoryl-undecaprenol N-acetylglucosamine transferase | Undecaprenyl-diphospho-N-acetylmuramoyl-L-alanyl-D-glutamyl-meso-2,6-diaminopimeloyl-D-alanyl-D-alanine + UDP-N-acetyl-alpha-D-glucosamine(2-) → H+ + Undecaprenyl-diphospho-N-acetylmuramoyl-(N-acetylglucosamine)-L-ala-D-glu-meso-2,6-diaminopimeloyl-D-ala-D-ala + UDP | cytosol | 2.4.1.227 | 586220.3.peg.315 | -
GLNSP3: glutamine synthetase (uaagmda) | ATP + Ammonium + Undecaprenyl-diphospho-N-acetylmuramoyl-(N-acetylglucosamine)-L-ala-D-glu-meso-2,6-diaminopimeloyl-D-ala-D-ala → H+ + phosphate + ADP + Undecaprenyl-diphospho-N-acetylmuramoyl-(N-acetylglucosamine)-L-alanyl-D-glutaminyl-meso-2,6-diaminopimeloyl-D-alanyl-D-alanine | cytosol | 6.3.1.2 | 586220.3.peg.979 | -
PEPGLY: Peptidoglycan subunit synthesis | H+ + Undecaprenyl-diphospho-N-acetylmuramoyl-(N-acetylglucosamine)-L-ala-D-glu-meso-2,6-diaminopimeloyl-D-ala-D-ala + Peptidoglycan polymer (n-1 subunits) → CO2 + Undecaprenyl diphosphate + Peptidoglycan polymer (n subunits) | cytosol | - | 586220.3.peg.1045 or 586220.3.peg.556 | -
UDCPDP: undecaprenyl-diphosphatase | H2O + Undecaprenyl diphosphate → H+ + phosphate + Undecaprenyl phosphate | cytosol | - | 586220.3.peg.1291 | -
PAPPT2: phospho-N-acetylmuramoyl-pentapeptide-transferase (gamma-glutamate) | UDP-N-acetylmuramoyl-L-alanyl-gamma-D-glutamyl-L-lysyl-D-alanyl-D-alanine + Undecaprenyl phosphate → UMP + Undecaprenyl-diphospho-N-acetylmuramoyl-L-alanyl-gamma-D-glutamyl-L-lysyl-D-alanyl-D-alanine | cytosol | 2.7.8.13 | 586220.3.peg.317 | -
UAGPT2: UDP-N-acetylglucosamine-N-acetylmuramyl-(pentapeptide)pyrophosphoryl-undecaprenol N-acetylglucosamine transferase | Undecaprenyl-diphospho-N-acetylmuramoyl-L-alanyl-gamma-D-glutamyl-L-lysyl-D-alanyl-D-alanine + UDP-N-acetyl-alpha-D-glucosamine(2-) → H+ + Undecaprenyl-diphospho-N-acetylmuramoyl-(N-acetylglucosamine)-L-alanyl-gamma-D-glutamyl-L-lysyl-D-alanyl-D-alanine + UDP | cytosol | 2.4.1.227 | 586220.3.peg.315 | -
GLNSP2: glutamine synthetase (uaaGgla) | ATP + Ammonium + Undecaprenyl-diphospho-N-acetylmuramoyl-(N-acetylglucosamine)-L-alanyl-gamma-D-glutamyl-L-lysyl-D-alanyl-D-alanine → H+ + phosphate + ADP + Undecaprenyl-diphospho-N-acetylmuramoyl-(N-acetylglucosamine)-L-alanyl-D-isoglutaminyl-L-lysyl-D-alanyl-D-alanine | cytosol | 6.3.1.2, 6.3.5.- | 586220.3.peg.979 | -
UDCPDPS: Undecaprenyl diphosphate synthase | 8 Isopentenyl diphosphate + Farnesyl diphosphate → 8 Diphosphate + Undecaprenyl diphosphate | cytosol | 2.5.1, 2.5.1.31, 2.5.1. | - | -
URFGTT | S-Adenosyl-L-methionine + 2-Octaprenyl-6-methoxy-1,4-benzoquinone → H+ + S-Adenosyl-L-homocysteine + 2-Octaprenyl-3-methyl-6-methoxy-1,4-benzoquinone | cytosol | 2.1.1.163, 2.1.1.201 | 586220.3.peg.1118 | -